AGORA2 Streptococcus sp SK140: Tryptophan metabolism
Organism: Streptococcus sp SK140
8 reactions and 8 genes.

- chorismate + L-glutamine -> anthranilate + L-glutamate + H+ + Pyruvate in the cytosol. anthranilate synthase (EC 4.1.3.27), encoded by HMPREF1116_RS05700 and HMPREF1116_RS05695.
- anthranilate + 5-Phospho-alpha-D-ribose 1-diphosphate -> Diphosphate + N-(5-Phospho-D-ribosyl)anthranilate in the cytosol. anthranilate phosphoribosyltransferase (EC 2.4.2.18), encoded by HMPREF1116_RS05690.
- N-(5-Phospho-D-ribosyl)anthranilate <-> 1-(2-Carboxyphenylamino)-1-deoxy-D-ribulose 5-phosphate in the cytosol. phosphoribosylanthranilate isomerase (EC 5.3.1.24), encoded by HMPREF1116_RS05680.
- 1-(2-Carboxyphenylamino)-1-deoxy-D-ribulose 5-phosphate + H+ -> C-(3-Indolyl)-glycerol 3-phosphate + CO2 + H2O in the cytosol. indole-3-glycerol-phosphate synthase (EC 4.1.1.48), encoded by HMPREF1116_RS05685.
- C-(3-Indolyl)-glycerol 3-phosphate + L-serine -> Glyceraldehyde 3-phosphate + H2O + L-tryptophan in the cytosol. tryptophan synthase (indoleglycerol phosphate) (EC 4.2.1.20), encoded by HMPREF1116_RS05670 and (HMPREF1116_RS05675 or HMPREF1116_RS0102140).
- C-(3-Indolyl)-glycerol 3-phosphate <-> Glyceraldehyde 3-phosphate + Indole in the cytosol. (1S,2R)-1-C-(indol-3-yl)glycerol 3-phosphate (EC 4.2.1.20), encoded by (HMPREF1116_RS0102140 or HMPREF1116_RS05675) and HMPREF1116_RS05670.
- Indole + L-serine -> H2O + L-tryptophan in the cytosol. tryptophan synthase (indole) (EC 4.2.1.122, 4.2.1.20), encoded by (HMPREF1116_RS0102140 or HMPREF1116_RS05675) and HMPREF1116_RS05670.
- chorismate + Ammonium -> anthranilate + H2O + H+ + Pyruvate in the cytosol. anthranilate synthase 2 (EC 4.1.3.27), encoded by HMPREF1116_RS05700 and HMPREF1116_RS05695.